AAA023D18Balanced (celawson87/reverseEcology): Alanine biosynthesis|Leucine Biosynthesis|Isoleucine degradation|Aminotransferases:Aromatic Pathway and More, A work in progress|Pyruvate Alanine Serine Interconversions|Dehydrogenase complexes|Branched-Chain Amino Acid Biosynthesis|Leucine Degradation and HMG-CoA Metabolism|Methionine Salvage|Branched chain amino acid degradation regulons|Valine degradation
Organism: an organism or community that the file does not name
3 reactions and 1 gene.

reaction | equation | compartment | EC | gene rule | PMID
L-Leucine:2-oxoglutarate aminotransferase | 2-Oxoglutarate + L-Leucine <=> L-Glutamate + 4MOP | cytoplasm | 2.6.1.42, 2.6.1.6, 2.6.1.67 | kb|g.236152.CDS.605 | -
L-Isoleucine:2-oxoglutarate aminotransferase | 2-Oxoglutarate + L-Isoleucine <=> L-Glutamate + 3MOP | cytoplasm | 2.6.1.42 | kb|g.236152.CDS.605 | -
L-Valine:2-oxoglutarate aminotransferase | L-Valine + 2-Oxoglutarate <=> L-Glutamate + 3-Methyl-2-oxobutanoate | cytoplasm | 2.6.1.42, 2.6.1.6 | kb|g.236152.CDS.605 | -